S-adenosyl-L-methionine cycle I in Citrobacter portucalensis
Subsystem of Citrobacter_portucalensis_Metacyc (JunGeng/Microbiota-D3), a genome-scale metabolic model of Citrobacter portucalensis. It holds 3 reactions and 3 genes.

1. S-adenosylhomocysteine nucleosidase, EC 3.2.2.9
   S-adenosyl-L-homocysteine + H2O -> adenine + S-ribosyl-L-homocysteine  (system)
   Genes: WP_079934974.1

2. S-ribosylhomocysteine lyase, EC 4.4.1.21
   S-ribosyl-L-homocysteine -> autoinducer 2 + L-homocysteine  (system)
   Genes: luxS

3. cobalamin-independent homocysteine transmethylase;cobalamin-independent methionine synthase;5-methyltetrahydropteroyltriglutamate:homocysteine S-methyltransferase;homocysteine methyltransferase, EC 2.1.1.14
   5-methyltetrahydropteroyl tri-L-glutamate + L-homocysteine <-> tetrahydropteroyl tri-L-glutamate + L-methionine  (system)
   Genes: WP_079935192.1

Genes: WP_079935192.1, WP_079934974.1, luxS